One subsystem of Pseudomonas_fluorescens_SBW25_SEED_model (auz107/DS_Lab), a genome-scale metabolic model of Pseudomonas fluorescens: 7 reactions and 7 genes.
The model file names no subsystems; reactions are grouped by the subsystem or pathway that their identifiers have in BiGG, VMH, KEGG or MetaCyc, so a group may be only a fragment of its pathway.

1. L-Arabinono-1,4-lactone lactonohydrolase, EC 3.1.1.15
   H2O + L-Arabinono-1,4-lactone -> L-Arabinonate + H+  (cytosol_0)
   Genes: kb|g.392.peg.1506

2. L-Arabinonate hydro-lyase, EC 4.2.1.25
   L-Arabinonate -> H2O + 2-Dehydro-3-deoxy-L-pentonate  (cytosol_0)
   Genes: kb|g.392.peg.1079

3. D-galactarate hydro-lyase, EC 4.2.1.42
   D-Mucic acid -> H2O + 5-Dehydro-4-deoxy-D-glucarate  (cytosol_0)
   Genes: kb|g.392.peg.754

4. 5-Dehydro-4-deoxy-D-glucarate hydro-lyase (decarboxylating), EC 4.2.1.41
   H+ + 5-Dehydro-4-deoxy-D-glucarate -> 2,5-Dioxopentanoate + H2O + CO2  (cytosol_0)
   Genes: kb|g.392.peg.99 or kb|g.392.peg.1319

5. D-Glucuronolactone:NAD+ oxidoreductase, EC 1.2.1.3
   Glucurone + 2 H2O + NAD -> 3 H+ + D-Glucarate + NADH  (cytosol_0)
   Genes: kb|g.392.peg.1644

6. D-glucarate hydro-lyase, EC 4.2.1.40
   D-Glucarate -> H2O + 2-Dehydro-3-deoxy-D-glucarate  (cytosol_0)
   Genes: kb|g.392.peg.3167

7. D-Glucarate hydro-lyase, EC 4.2.1.40
   D-Glucarate -> H2O + 5-Dehydro-4-deoxy-D-glucarate  (cytosol_0)
   Genes: kb|g.392.peg.3167

Genes: kb|g.392.peg.99, kb|g.392.peg.1319, kb|g.392.peg.1506, kb|g.392.peg.754, kb|g.392.peg.1079, kb|g.392.peg.1644, kb|g.392.peg.3167

Subsystem: Ascorbate and aldarate metabolism